One subsystem of Path2Models BMID000000141361, a genome-scale metabolic model of Escherichia fergusonii (strain ATCC 35469 / DSM 13698 / CDC 0568-73): 9 reactions and 16 genes.
The model assigns no subsystems; reactions are grouped by the KEGG pathway of their KEGG reaction, so a group may be only a fragment of its pathway. Arrows are two-way because the pipeline did not curate directions.

reaction | equation | compartment | EC | gene rule | PMID
S-adenosylmethioninamine:spermidine 3-aminopropyltransferase | H(+) + 5'-S-methyl-5'-thioadenosine + spermine(4+) ⇌ spermidine(3+) + S-adenosylmethioninaminium | intracellular | 2.5.1.16, 2.5.1.22 | EFER_0142 | -
3-Hydroxypropionyl-CoA hydro-lyase | H2O + acryloyl-CoA(4-) ⇌ 3-hydroxypropanoyl-CoA(4-) | intracellular | 4.2.1.116, 4.2.1.17 | EFER_0823 or EFER_1603 or EFER_3635 | -
beta-alanine:2-oxoglutarate aminotransferase | 3-oxopropanoate + L-glutamate ⇌ beta-alanine zwitterion + 2-oxoglutarate | intracellular | 2.6.1.19, 2.6.1.55 | EFER_0410 or MetaCyc_GJJM_408_MONOMER | -
(R)-Pantoate:beta-alanine ligase (AMP-forming) | H(+) + diphosphate(3-) + AMP + (R)-pantothenate ⇌ beta-alanine zwitterion + ATP + (R)-pantoate | intracellular | 6.3.2.1 | EFER_0155 or MetaCyc_GJJM_155_MONOMER | -
L-aspartate 1-carboxy-lyase (beta-alanine-forming) | H(+) + L-aspartate(1-) ⇌ CO(2) + beta-alanine zwitterion | intracellular | 4.1.1.11, 4.1.1.15 | EFER_1575 or EFER_2817 or EFER_0152 or MetaCyc_GJJM_153_MONOMER | -
L-Alanine:3-oxopropanoate aminotransferase | 3-oxopropanoate + L-alanine zwitterion ⇌ beta-alanine zwitterion + pyruvate | intracellular | 2.6.1.18 | EFER_0410 | -
primary-amine oxidase | H2O + propane-1,3-diamine + dioxygen ⇌ NH4(+) + hydrogen peroxide + 3-ammoniopropanal | intracellular | 1.4.3.21, 1.4.3.22, 1.4.3.6 | EFER_1611 | -
4-aminobutanal:NAD+ 1-oxidoreductase | H2O + 4-ammoniobutanal + NAD(+) ⇌ 2 H(+) + NADH(2-) + 4-aminobutanoate | intracellular | 1.2.1.-, 1.2.1.19, 1.2.1.3 | EFER_1518 or MetaCyc_GJJM_1509_MONOMER | -
5,6-Dihydrouracil:NAD+ oxidoreductase | H(+) + NADH(2-) + uracil ⇌ 5,6-dihydrouracil + NAD(+) | intracellular | 1.3.1.1 | MetaCyc_GJJM_2227_MONOMER | -

Subsystem: beta-Alanine metabolism